Central Metabolism in an organism or community that the file does not name
Subsystem of iNF517_reducedFVA_splitted (gabrieletaz/MINN), a genome-scale metabolic model of an organism or community that the file does not name. It holds 3 reactions.
The model file names no subsystems; reactions are grouped by the subsystem or pathway that their identifiers have in BiGG, VMH, KEGG or MetaCyc, so a group may be only a fragment of its pathway.

1. Oxidative decarboxylation of acetolacate chemical (ALOX)
   (S)-2-Acetolactate + H+ + 0.5 O2 -> CO2 + Diacetyl + H2O  (cytosol)

2. Glycerol-3-phosphate dehydrogenase (FAD) (G3PD_fwd), EC 1.1.99.5, 1.1.5.3
   FAD + Glycerol 3-phosphate -> Dihydroxyacetone phosphate + FADH2  (cytosol)

3. Glycerol-3-phosphate dehydrogenase (FAD) (G3PD_rev), EC 1.1.99.5, 1.1.5.3
   Dihydroxyacetone phosphate + FADH2 -> FAD + Glycerol 3-phosphate  (cytosol)